One subsystem of Gut microbiome atlas model msp_0800, a genome-scale metabolic model of Eggerthella sp. 51 9 & CAG:209 (metagenomic species pangenome msp_0800): 19 reactions.
The model file names no subsystems; reactions are grouped by the subsystem or pathway that their identifiers have in BiGG, VMH, KEGG or MetaCyc, so a group may be only a fragment of its pathway.

1. Succinyl-CoA:glycine C-succinyl-transferase(decarboxylating), EC 2.3.1.29, 2.3.1.37
   CoA + L-2-Amino-acetoacetate -> Acetyl-CoA + Glycine  (cytosol)

2. Glycine:2-oxoglutarate aminotransferase, EC 2.6.1.4
   2-Oxoglutarate + Glycine <-> L-Glutamate + Glyoxalate  (cytosol)

3. 3-Phosphoserine:2-oxoglutarate aminotransferase, EC 2.6.1.52
   2-Oxoglutarate + phosphoserine <-> L-Glutamate + 3-Phosphonooxypyruvate  (cytosol)

4. L-2,4-diaminobutyrate:2-oxoglutarate 4-aminotransferase, EC 2.6.1.76
   L-Glutamate + L-Aspartate4-semialdehyde <-> 2-Oxoglutarate + L-2,4-Diaminobutyrate  (cytosol)

5. L-2,4-diaminobutanoate carboxy-lyase, EC 4.1.1.86
   H+ + L-2,4-Diaminobutyrate -> CO2 + 1,3-Propanediamine  (cytosol)

6. 3-Phospho-D-glycerate:NAD+ 2-oxidoreductase, EC 1.1.1.95
   NADH + H+ + 3-Phosphonooxypyruvate -> NAD + 3-Phosphoglycerate  (cytosol)

7. L-Serine:glyoxylate aminotransferase, EC 2.6.1.45
   Glyoxalate + L-Serine <-> Glycine + Hydroxypyruvate  (cytosol)

8. 5,10-Methylenetetrahydrofolate:glycine hydroxymethyltransferase, EC 2.1.2.1
   H2O + Glycine + 5-10-Methylenetetrahydrofolate <-> L-Serine + Tetrahydrofolate  (cytosol)

9. L-serine ammonia-lyase, EC 4.2.1.13, 4.3.1.15, 4.3.1.17, 4.3.1.19
   L-Serine -> NH3 + Pyruvate  (cytosol)

10. L-Serine:pyruvate aminotransferase, EC 2.6.1.51
   Pyruvate + L-Serine <-> L-Alanine + Hydroxypyruvate  (cytosol)

11. L-Serine hydro-lyase (adding indoleglycerol-phosphate), EC 4.2.1.20
   L-Serine + Indoleglycerol phosphate -> H2O + L-Tryptophan + Glyceraldehyde3-phosphate  (cytosol)

12. ATP:L-aspartate 4-phosphotransferase, EC 2.7.2.4
   ATP + L-Aspartate + H+ <-> ADP + 4-Phospho-L-aspartate  (cytosol)

13. L-Aspartate-4-semialdehyde:NADP+ oxidoreductase (phosphorylating), EC 1.2.1.11
   NADP + Phosphate + L-Aspartate4-semialdehyde <-> NADPH + 4-Phospho-L-aspartate  (cytosol)

14. L-O-Phosphoserine phosphohydrolase, EC 3.1.3.3
   H2O + phosphoserine -> Phosphate + L-Serine + H+  (cytosol)

15. Sarcosine:oxygen oxidoreductase (demethylating), EC 1.5.3.1
   H2O + O2 + Sarcosine -> H2O2 + Glycine + Formaldehyde  (cytosol)

16. L-Threonine:NAD+ oxidoreductase, EC 1.1.1.103
   NADH + H+ + L-2-Amino-acetoacetate -> NAD + L-Threonine  (cytosol)

17. L-threonine ammonia-lyase, EC 4.3.1.19
   L-Threonine -> NH3 + 2-Oxobutyrate  (cytosol)

18. ATP:L-homoserine O-phosphotransferase, EC 2.7.1.39
   ATP + L-Homoserine -> ADP + O-Phospho-L-homoserine  (cytosol)

19. O-Phospho-L-homoserine phospho-lyase (adding water), EC 4.2.3.1, 4.2.99.2
   H2O + O-Phospho-L-homoserine -> Phosphate + H+ + L-Threonine  (cytosol)

Subsystem: Glycine, serine and threonine metabolism